Path2Models BMID000000140262: Polyketide sugar unit biosynthesis
Organism: Corynebacterium pseudotuberculosis 3/99-5
4 reactions and 6 genes.
The model assigns no subsystems; reactions are grouped by the KEGG pathway of their KEGG reaction, so a group may be only a fragment of its pathway. Arrows are two-way because the pipeline did not curate directions.

reaction | equation | compartment | EC | gene rule | PMID
MNXR19172_i: dTDP-6-deoxy-L-talose:NADP+ 4-oxidoreductase | H(+) + dTDP-4-dehydro-6-deoxy-L-mannose(2-) + NADPH <-> NADP(+) + dTDP-6-deoxy-beta-L-mannose | intracellular | 1.1.1.133, 1.1.1.134 | Cp3995_0236 or MetaCyc_GJTM_248_MONOMER | -
MNXR20325_i: dTDP-4-dehydro-6-deoxy-D-glucose 3,5-epimerase | dTDP-4-dehydro-6-deoxy-L-mannose(2-) <-> dTDP-4-dehydro-6-deoxy-alpha-D-glucose | intracellular | 5.1.3.13 | Cp3995_0236 or MetaCyc_GJTM_249_MONOMER | -
MNXR5009_i: dTDPglucose 4,6-hydro-lyase | H2O + dTDP-4-dehydro-6-deoxy-alpha-D-glucose <-> dTDP-alpha-D-glucose | intracellular | 4.2.1.46 | Cp3995_0237 or MetaCyc_GJTM_249_MONOMER | -
MNXR31449_i: dTTP:alpha-D-glucose-1-phosphate thymidylyltransferase | H(+) + diphosphate(3-) + dTDP-alpha-D-glucose <-> H(+) + dTTP(3-) + alpha-D-glucose 1-phosphate(2-) | intracellular | 2.7.7.24, 2.7.7.33 | Cp3995_0235 or MetaCyc_GJTM_247_MONOMER | -